A KEGG organism pathway
Organism: Sphingomonas sp. LM7 (Prokaryotes > Bacteria > Alphaproteobacteria > Sphingomonas)
Derived from the reference map by orthology, which does not show that the pathway is active here.

Reaction sequence 1 (genes listed for only part of it)
1) Acetyl-CoA + Oxaloacetate <=> Citrate. Citrate + CoA <=> Acetyl-CoA + H2O + Oxaloacetate (R00351, EC 2.3.3.1). Catalysed by citrate synthase: BXU08_02880.
2) Citrate <=> cis-Aconitate. Citrate <=> cis-Aconitate + H2O (R01325, EC 4.2.1.3). Catalysed by aconitate hydratase: BXU08_11920.
3) cis-Aconitate <=> Isocitrate. Isocitrate <=> cis-Aconitate + H2O (R01900, EC 4.2.1.3). Catalysed by aconitate hydratase: BXU08_11920.
4) Isocitrate => Glyoxylate. Isocitrate <=> Succinate + Glyoxylate (R00479, EC 4.1.3.1). Catalysed by isocitrate/methylisocitrate lyase: BXU08_11960.
5) Acetyl-CoA + Glyoxylate => (S)-Malate. (S)-Malate + CoA <=> Acetyl-CoA + H2O + Glyoxylate (R00472, EC 2.3.3.9). Catalysed by malate synthase: BXU08_02585. Alternatively: L-Malyl-CoA <=> Acetyl-CoA + Glyoxylate (R00473). No gene is listed for this reaction. Then: L-Malyl-CoA + H2O <=> (S)-Malate + CoA (R10612, EC 3.1.2.30). Catalysed by (3S)-malyl-CoA thioesterase: BXU08_04065.
6) (S)-Malate <=> Oxaloacetate. (S)-Malate + NAD+ <=> Oxaloacetate + NADH + H+ (R00342, EC 1.1.1.37). Catalysed by malate dehydrogenase: BXU08_17380.

Reaction sequence 2
1) Propanoyl-CoA => (S)-Methylmalonyl-CoA. ATP + Propanoyl-CoA + HCO3- <=> ADP + Orthophosphate + (S)-Methylmalonyl-CoA (R01859, EC 6.4.1.3). Catalysed by propionyl-CoA carboxylase alpha subunit: BXU08_05175; propionyl-CoA carboxylase beta subunit: BXU08_05220.
2) (S)-Methylmalonyl-CoA => (R)-Methylmalonyl-CoA. (R)-Methylmalonyl-CoA <=> (S)-Methylmalonyl-CoA (R02765, EC 5.1.99.1). Catalysed by methylmalonyl-CoA/ethylmalonyl-CoA epimerase: BXU08_05210.
3) (R)-Methylmalonyl-CoA <=> Succinyl-CoA (R00833, EC 5.4.99.2). Catalysed by methylmalonyl-CoA mutase: BXU08_05200.

Reaction sequence 3 (genes listed for only part of it)
1) Acetyl-CoA => Acetoacetyl-CoA. 2 Acetyl-CoA <=> CoA + Acetoacetyl-CoA (R00238, EC 2.3.1.9). Catalysed by acetyl-CoA C-acetyltransferase: BXU08_02560, BXU08_17710.
2) Acetoacetyl-CoA => (R)-3-Hydroxybutanoyl-CoA. (R)-3-Hydroxybutanoyl-CoA + NADP+ <=> Acetoacetyl-CoA + NADPH + H+ (R01977, EC 1.1.1.36). Catalysed by acetoacetyl-CoA reductase: BXU08_11105.
3) (R)-3-Hydroxybutanoyl-CoA => Crotonoyl-CoA. Reaction R03027. No gene is listed for this step.
4) Crotonoyl-CoA => (2S)-Ethylmalonyl-CoA. Reaction R09291. No gene is listed for this step.
5) (2S)-Ethylmalonyl-CoA <=> (2R)-Ethylmalonyl-CoA (R09979, EC 5.1.99.1). Catalysed by methylmalonyl-CoA/ethylmalonyl-CoA epimerase: BXU08_05210.
6) (2R)-Ethylmalonyl-CoA => (2S)-Methylsuccinyl-CoA. Reaction R09292. No gene is listed for this step.
7) (2S)-Methylsuccinyl-CoA => 2-Methylfumaryl-CoA. Reaction R09293. No gene is listed for this step.
8) 2-Methylfumaryl-CoA => L-erythro-3-Methylmalyl-CoA. Reaction R05076. No gene is listed for this step.
9) L-erythro-3-Methylmalyl-CoA => Propanoyl-CoA + Glyoxylate. Reaction R00934. No gene is listed for this step.
10) Glyoxylate <=> L-Malyl-CoA. Reaction R00473. No gene is listed for this step.
11) L-Malyl-CoA => (S)-Malate. Reaction R10612 (BXU08_04065), as in step 5 of reaction sequence 1.
12) From the product of step 9: Propanoyl-CoA => (S)-Methylmalonyl-CoA. Reaction R01859 (BXU08_05175, BXU08_05220), as in step 1 of reaction sequence 2.
13) (S)-Methylmalonyl-CoA => (R)-Methylmalonyl-CoA. Reaction R02765 (BXU08_05210), as in step 2 of reaction sequence 2.
14) (R)-Methylmalonyl-CoA => Succinyl-CoA. Reaction R00833 (BXU08_05200), as in step 3 of reaction sequence 2.

Further reactions
* 2-Phosphoglycolate => Glycolate. 2-Phosphoglycolate + H2O <=> Glycolate + Orthophosphate (R01334, EC 3.1.3.18). Catalysed by phosphoglycolate phosphatase: BXU08_10905, BXU08_13035, BXU08_19250.
* Hydrogen peroxide => Oxygen. 2 Hydrogen peroxide <=> Oxygen + 2 H2O (R00009, EC 1.11.1.6). Catalysed by catalase: BXU08_04360, BXU08_06535.
* Glycine => L-Serine. 5,10-Methylenetetrahydrofolate + Glycine + H2O <=> Tetrahydrofolate + L-Serine (R00945, EC 2.1.2.1). Catalysed by glycine hydroxymethyltransferase: glyA (BXU08_14820).
* Hydroxypyruvate => D-Glycerate. D-Glycerate + NAD+ <=> Hydroxypyruvate + NADH + H+ (R01388, EC 1.1.1.26). Catalysed by glyoxylate reductase: BXU08_02550.
* Glycine => Ammonia. Glycine + Tetrahydrofolate + NAD+ <=> 5,10-Methylenetetrahydrofolate + Ammonia + CO2 + NADH + H+ (R01221, EC 1.4.1.27). Catalysed by glycine cleavage system P protein (glycine dehydrogenase) subunit 1: BXU08_08950; glycine cleavage system P protein (glycine dehydrogenase) subunit 2: BXU08_08945; dihydrolipoyl dehydrogenase: BXU08_09220, BXU08_17355; glycine cleavage system T protein (aminomethyltransferase): BXU08_08965; glycine cleavage system H protein: BXU08_08960.
* Glycolate <=> Glyoxylate. Glycolate + NAD+ <=> Glyoxylate + NADH + H+ (R00717, EC 1.1.1.26). Catalysed by glyoxylate reductase: BXU08_02550.
* L-Glutamate => L-Glutamine. ATP + L-Glutamate + Ammonia <=> ADP + Orthophosphate + L-Glutamine (R00253, EC 6.3.1.2). Catalysed by glutamine synthetase: BXU08_09390.
* Hydroxypyruvate <=> 2-Hydroxy-3-oxopropanoate (R01394, EC 5.3.1.22). Catalysed by hydroxypyruvate isomerase: BXU08_06685.
* Acetate => Acetyl-CoA. ATP + Acetate + CoA <=> AMP + Diphosphate + Acetyl-CoA (R00235, EC 6.2.1.1). Catalysed by acetyl-CoA synthetase: BXU08_11215.
* 4-Hydroxy-2-oxoglutarate <=> Pyruvate + Glyoxylate (R00470, EC 4.1.3.42). Catalysed by 2-dehydro-3-deoxyphosphogluconate aldolase / (4S)-4-hydroxy-2-oxoglutarate aldolase: BXU08_06155.
* N-Formylderivatives => Formate. N-Formyl-L-glutamate + H2O <=> Formate + L-Glutamate (R00525, EC 3.5.1.68). Catalysed by N-formylglutamate deformylase: BXU08_11665.
* N-Formylderivatives => Formate. 10-Formyltetrahydrofolate + H2O <=> Formate + Tetrahydrofolate (R00944, EC 3.5.1.10). Catalysed by formyltetrahydrofolate deformylase: BXU08_14960.

Compounds on the reference map, across all species
Oxygen; CO2; Ammonia; Pyruvate; Acetyl-CoA; L-Glutamate; 2-Oxoglutarate; Hydrogen peroxide; Acetate; Oxaloacetate; Glycine; Succinate; Glyoxylate; Formate; L-Glutamine; L-Serine; Succinyl-CoA; Propanoyl-CoA; Glycerone phosphate; Butanoyl-CoA; (S)-Malate; Citrate; Glycolate; Hydroxypyruvate; 3-Phospho-D-glycerate; Oxalate; D-Glycerate; Glycolaldehyde; Isocitrate; Oxalyl-CoA; Acetoacetyl-CoA; cis-Aconitate; meso-Tartaric acid; 2-Phospho-D-glycerate; (S)-Methylmalonyl-CoA; Formyl-CoA; Crotonoyl-CoA; Pentanoyl-CoA; (R,R)-Tartaric acid; Dihydroxyfumarate; 2-Phosphoglycolate; 4-Hydroxy-2-oxoglutarate; 2-Hydroxy-3-oxopropanoate; D-Ribulose 1,5-bisphosphate; (R)-Methylmalonyl-CoA; Ethylene glycol; Mesaconate; 3-Ethylmalate; 3-Oxalomalate; 3-Propylmalate; Formyl phosphate; 2-Hydroxy-3-oxoadipate; 2-Hydroxy-3-oxosuccinate; trans-2,3-Epoxysuccinate; (R)-3-Hydroxybutanoyl-CoA; L-threo-3-Methylaspartate; L-Malyl-CoA; L-erythro-3-Methylmalyl-CoA; 2-Methylfumaryl-CoA; N-Formylderivatives; (2S)-Ethylmalonyl-CoA; (2S)-Methylsuccinyl-CoA; (2R)-Ethylmalonyl-CoA; D-Ribulose 1-phosphate

This pathway is Glyoxylate and dicarboxylate metabolism - Sphingomonas sp. LM7.
KEGG pathway splm00630
Class: Metabolism > Carbohydrate metabolism

Modules complete in this genome
* Glyoxylate cycle (M00012)
* Propanoyl-CoA metabolism, propanoyl-CoA => succinyl-CoA (M00741)
* Glycine cleavage system (M00621)

Related pathways
* Glycolysis / Gluconeogenesis; Citrate cycle (TCA cycle); Pentose phosphate pathway; Ascorbate and aldarate metabolism; Fatty acid degradation; Purine metabolism; Alanine, aspartate and glutamate metabolism; Glycine, serine and threonine metabolism; Pyruvate metabolism; Carbon fixation by Calvin cycle; Vitamin B6 metabolism; Nitrogen metabolism
